A KEGG organism pathway
Organism: Pandoraea fibrosis (Prokaryotes > Bacteria > Betaproteobacteria > Pandoraea) (part 1 of 9)
Derived from the reference map by orthology, which does not show that the pathway is active here.

## Reaction sequence 1
(1) Acetyl-[acyl-carrier protein] + Malonyl-[acyl-carrier protein] <=> Acetoacetyl-[acp]. Acetyl-[acyl-carrier protein] + Malonyl-[acyl-carrier protein] <=> Acetoacetyl-[acp] + CO2 + Acyl-carrier protein (R04355, EC 2.3.1.179). Catalysed by 3-oxoacyl-[acyl-carrier-protein] synthase II: fabF (PI93_007840).
(2) Acetoacetyl-[acp] <=> (3R)-3-Hydroxybutanoyl-[acyl-carrier protein]. (3R)-3-Hydroxybutanoyl-[acyl-carrier protein] + NADP+ <=> Acetoacetyl-[acp] + NADPH + H+ (R04533, EC 1.1.1.100). Catalysed by 3-oxoacyl-[acyl-carrier protein] reductase: PI93_003135, fabG (PI93_007830), PI93_008690, PI93_009280, PI93_010550, PI93_012235, PI93_014180, PI93_015370, PI93_017235, PI93_021265, PI93_021625.
(3) (3R)-3-Hydroxybutanoyl-[acyl-carrier protein] <=> But-2-enoyl-[acyl-carrier protein]. (3R)-3-Hydroxybutanoyl-[acyl-carrier protein] <=> But-2-enoyl-[acyl-carrier protein] + H2O (R04428, EC 4.2.1.59). Catalysed by 3-hydroxyacyl-[acyl-carrier-protein] dehydratase: fabZ (PI93_016560).
(4) But-2-enoyl-[acyl-carrier protein] <=> Butyryl-[acp]. Butyryl-[acp] + NAD+ <=> But-2-enoyl-[acyl-carrier protein] + NADH + H+ (R04429, EC 1.3.1.9). Catalysed by enoyl-[acyl-carrier protein] reductase / trans-2-enoyl-CoA reductase (NAD+): fabV (PI93_010265).
(5) Butyryl-[acp] + Malonyl-[acyl-carrier protein] <=> 3-Oxohexanoyl-[acp]. Butyryl-[acp] + Malonyl-[acyl-carrier protein] <=> 3-Oxohexanoyl-[acp] + CO2 + Acyl-carrier protein (R04952, EC 2.3.1.179). Catalysed by 3-oxoacyl-[acyl-carrier-protein] synthase II: fabF.
(6) 3-Oxohexanoyl-[acp] <=> (3R)-3-Hydroxyhexanoyl-[acyl-carrier protein]. (3R)-3-Hydroxyhexanoyl-[acyl-carrier protein] + NADP+ <=> 3-Oxohexanoyl-[acp] + NADPH + H+ (R04953, EC 1.1.1.100). Catalysed by 3-oxoacyl-[acyl-carrier protein] reductase: PI93_003135, fabG, PI93_008690, PI93_009280, PI93_010550, PI93_012235, PI93_014180, PI93_015370, PI93_017235, PI93_021265, PI93_021625.
(7) (3R)-3-Hydroxyhexanoyl-[acyl-carrier protein] <=> trans-Hex-2-enoyl-[acp]. (3R)-3-Hydroxyhexanoyl-[acyl-carrier protein] <=> trans-Hex-2-enoyl-[acp] + H2O (R04954, EC 4.2.1.59). Catalysed by 3-hydroxyacyl-[acyl-carrier-protein] dehydratase: fabZ.
(8) trans-Hex-2-enoyl-[acp] <=> Hexanoyl-[acp]. Hexanoyl-[acp] + NAD+ <=> trans-Hex-2-enoyl-[acp] + NADH + H+ (R04955, EC 1.3.1.9). Catalysed by enoyl-[acyl-carrier protein] reductase / trans-2-enoyl-CoA reductase (NAD+): fabV.
(9) Hexanoyl-[acp] + Malonyl-[acyl-carrier protein] <=> 3-Oxooctanoyl-[acp]. Hexanoyl-[acp] + Malonyl-[acyl-carrier protein] <=> 3-Oxooctanoyl-[acp] + CO2 + Acyl-carrier protein (R04957, EC 2.3.1.179). Catalysed by 3-oxoacyl-[acyl-carrier-protein] synthase II: fabF.
(10) 3-Oxooctanoyl-[acp] <=> (3R)-3-Hydroxyoctanoyl-[acyl-carrier protein]. (3R)-3-Hydroxyoctanoyl-[acyl-carrier protein] + NADP+ <=> 3-Oxooctanoyl-[acp] + NADPH + H+ (R04536, EC 1.1.1.100). Catalysed by 3-oxoacyl-[acyl-carrier protein] reductase: PI93_003135, fabG, PI93_008690, PI93_009280, PI93_010550, PI93_012235, PI93_014180, PI93_015370, PI93_017235, PI93_021265, PI93_021625.
(11) (3R)-3-Hydroxyoctanoyl-[acyl-carrier protein] <=> trans-Oct-2-enoyl-[acp]. (3R)-3-Hydroxyoctanoyl-[acyl-carrier protein] <=> trans-Oct-2-enoyl-[acp] + H2O (R04537, EC 4.2.1.59). Catalysed by 3-hydroxyacyl-[acyl-carrier-protein] dehydratase: fabZ.
(12) trans-Oct-2-enoyl-[acp] <=> Octanoyl-[acp]. Octanoyl-[acp] + NAD+ <=> trans-Oct-2-enoyl-[acp] + NADH + H+ (R04958, EC 1.3.1.9). Catalysed by enoyl-[acyl-carrier protein] reductase / trans-2-enoyl-CoA reductase (NAD+): fabV.
(13) Octanoyl-[acp] + Malonyl-[acyl-carrier protein] <=> 3-Oxodecanoyl-[acp]. Octanoyl-[acp] + Malonyl-[acyl-carrier protein] <=> 3-Oxodecanoyl-[acp] + CO2 + Acyl-carrier protein (R04960, EC 2.3.1.179). Catalysed by 3-oxoacyl-[acyl-carrier-protein] synthase II: fabF.
(14) 3-Oxodecanoyl-[acp] <=> (3R)-3-Hydroxydecanoyl-[acyl-carrier protein]. (3R)-3-Hydroxydecanoyl-[acyl-carrier protein] + NADP+ <=> 3-Oxodecanoyl-[acp] + NADPH (R04534, EC 1.1.1.100). Catalysed by 3-oxoacyl-[acyl-carrier protein] reductase: PI93_003135, fabG, PI93_008690, PI93_009280, PI93_010550, PI93_012235, PI93_014180, PI93_015370, PI93_017235, PI93_021265, PI93_021625.
(15) (3R)-3-Hydroxydecanoyl-[acyl-carrier protein] <=> trans-Dec-2-enoyl-[acp]. (3R)-3-Hydroxydecanoyl-[acyl-carrier protein] <=> trans-Dec-2-enoyl-[acp] + H2O (R04535, EC 4.2.1.59). Catalysed by 3-hydroxyacyl-[acyl-carrier-protein] dehydratase: fabZ.
(16) trans-Dec-2-enoyl-[acp] <=> Decanoyl-[acp]. Decanoyl-[acp] + NAD+ <=> trans-Dec-2-enoyl-[acp] + NADH + H+ (R04961, EC 1.3.1.9). Catalysed by enoyl-[acyl-carrier protein] reductase / trans-2-enoyl-CoA reductase (NAD+): fabV.
(17) Decanoyl-[acp] + Malonyl-[acyl-carrier protein] <=> 3-Oxododecanoyl-[acp]. Decanoyl-[acp] + Malonyl-[acyl-carrier protein] <=> 3-Oxododecanoyl-[acp] + CO2 + Acyl-carrier protein (R04963, EC 2.3.1.179). Catalysed by 3-oxoacyl-[acyl-carrier-protein] synthase II: fabF.
(18) 3-Oxododecanoyl-[acp] <=> (3R)-3-Hydroxydodecanoyl-[acyl-carrier protein]. (3R)-3-Hydroxydodecanoyl-[acyl-carrier protein] + NADP+ <=> 3-Oxododecanoyl-[acp] + NADPH + H+ (R04964, EC 1.1.1.100). Catalysed by 3-oxoacyl-[acyl-carrier protein] reductase: PI93_003135, fabG, PI93_008690, PI93_009280, PI93_010550, PI93_012235, PI93_014180, PI93_015370, PI93_017235, PI93_021265, PI93_021625.
(19) (3R)-3-Hydroxydodecanoyl-[acyl-carrier protein] <=> trans-Dodec-2-enoyl-[acp]. (3R)-3-Hydroxydodecanoyl-[acyl-carrier protein] <=> trans-Dodec-2-enoyl-[acp] + H2O (R04965, EC 4.2.1.59). Catalysed by 3-hydroxyacyl-[acyl-carrier-protein] dehydratase: fabZ.
(20) trans-Dodec-2-enoyl-[acp] <=> Dodecanoyl-[acyl-carrier protein]. Dodecanoyl-[acyl-carrier protein] + NAD+ <=> trans-Dodec-2-enoyl-[acp] + NADH + H+ (R04724, EC 1.3.1.9). Catalysed by enoyl-[acyl-carrier protein] reductase / trans-2-enoyl-CoA reductase (NAD+): fabV.
(21) Dodecanoyl-[acyl-carrier protein] + Malonyl-[acyl-carrier protein] <=> 3-Oxotetradecanoyl-[acp]. Dodecanoyl-[acyl-carrier protein] + Malonyl-[acyl-carrier protein] <=> 3-Oxotetradecanoyl-[acp] + CO2 + Acyl-carrier protein (R04726, EC 2.3.1.179). Catalysed by 3-oxoacyl-[acyl-carrier-protein] synthase II: fabF.
(22) 3-Oxotetradecanoyl-[acp] <=> (3R)-3-Hydroxytetradecanoyl-[acyl-carrier protein]. (3R)-3-Hydroxytetradecanoyl-[acyl-carrier protein] + NADP+ <=> 3-Oxotetradecanoyl-[acp] + NADPH + H+ (R04566, EC 1.1.1.100). Catalysed by 3-oxoacyl-[acyl-carrier protein] reductase: PI93_003135, fabG, PI93_008690, PI93_009280, PI93_010550, PI93_012235, PI93_014180, PI93_015370, PI93_017235, PI93_021265, PI93_021625.
(23) (3R)-3-Hydroxytetradecanoyl-[acyl-carrier protein] <=> trans-Tetradec-2-enoyl-[acp]. (3R)-3-Hydroxytetradecanoyl-[acyl-carrier protein] <=> trans-Tetradec-2-enoyl-[acp] + H2O (R04568, EC 4.2.1.59). Catalysed by 3-hydroxyacyl-[acyl-carrier-protein] dehydratase: fabZ.
(24) trans-Tetradec-2-enoyl-[acp] <=> Tetradecanoyl-[acp]. Tetradecanoyl-[acp] + NAD+ <=> trans-Tetradec-2-enoyl-[acp] + NADH + H+ (R04966, EC 1.3.1.9). Catalysed by enoyl-[acyl-carrier protein] reductase / trans-2-enoyl-CoA reductase (NAD+): fabV.
(25) Tetradecanoyl-[acp] + Malonyl-[acyl-carrier protein] <=> 3-Oxohexadecanoyl-[acp]. Tetradecanoyl-[acp] + Malonyl-[acyl-carrier protein] <=> 3-Oxohexadecanoyl-[acp] + CO2 + Acyl-carrier protein (R04968, EC 2.3.1.179). Catalysed by 3-oxoacyl-[acyl-carrier-protein] synthase II: fabF.
(26) 3-Oxohexadecanoyl-[acp] <=> (3R)-3-Hydroxypalmitoyl-[acyl-carrier protein]. (3R)-3-Hydroxypalmitoyl-[acyl-carrier protein] + NADP+ <=> 3-Oxohexadecanoyl-[acp] + NADPH + H+ (R04543, EC 1.1.1.100). Catalysed by 3-oxoacyl-[acyl-carrier protein] reductase: PI93_003135, fabG, PI93_008690, PI93_009280, PI93_010550, PI93_012235, PI93_014180, PI93_015370, PI93_017235, PI93_021265, PI93_021625.
(27) (3R)-3-Hydroxypalmitoyl-[acyl-carrier protein] <=> trans-Hexadec-2-enoyl-[acp]. (3R)-3-Hydroxypalmitoyl-[acyl-carrier protein] <=> trans-Hexadec-2-enoyl-[acp] + H2O (R04544, EC 4.2.1.59). Catalysed by 3-hydroxyacyl-[acyl-carrier-protein] dehydratase: fabZ.
(28) trans-Hexadec-2-enoyl-[acp] <=> Hexadecanoyl-[acp]. Hexadecanoyl-[acp] + NAD+ <=> trans-Hexadec-2-enoyl-[acp] + NADH + H+ (R04969, EC 1.3.1.9). Catalysed by enoyl-[acyl-carrier protein] reductase / trans-2-enoyl-CoA reductase (NAD+): fabV.

## Reaction sequence 2
(1) Palmitoyl-CoA <=> trans-Hexadec-2-enoyl-CoA. Palmitoyl-CoA + FAD <=> trans-Hexadec-2-enoyl-CoA + FADH2 (R01279, EC 1.3.8.7, 1.3.99.-). Catalysed by acyl-CoA dehydrogenase: PI93_011460, PI93_018375, PI93_021210, PI93_021360; acyl-CoA dehydrogenase: PI93_014185.
(2) trans-Hexadec-2-enoyl-CoA <=> (S)-3-Hydroxyhexadecanoyl-CoA. (S)-3-Hydroxyhexadecanoyl-CoA <=> trans-Hexadec-2-enoyl-CoA + H2O (R04738, EC 4.2.1.17). Catalysed by enoyl-CoA hydratase: PI93_006160.
(3) (S)-3-Hydroxyhexadecanoyl-CoA <=> 3-Oxopalmitoyl-CoA. (S)-3-Hydroxyhexadecanoyl-CoA + NAD+ <=> 3-Oxopalmitoyl-CoA + NADH + H+ (R04737, EC 1.1.1.35). Catalysed by 3-hydroxyacyl-CoA dehydrogenase: PI93_004010, PI93_014320.
(4) 3-Oxopalmitoyl-CoA <=> Tetradecanoyl-CoA + Acetyl-CoA. Tetradecanoyl-CoA + Acetyl-CoA <=> CoA + 3-Oxopalmitoyl-CoA (R03991, EC 2.3.1.16). Catalysed by acetyl-CoA acyltransferase: PI93_004015, PI93_015415.
(5) Tetradecanoyl-CoA <=> trans-Tetradec-2-enoyl-CoA. Tetradecanoyl-CoA + FAD <=> trans-Tetradec-2-enoyl-CoA + FADH2 (R03990, EC 1.3.8.7, 1.3.99.-). Catalysed by acyl-CoA dehydrogenase: PI93_011460, PI93_018375, PI93_021210, PI93_021360; acyl-CoA dehydrogenase: PI93_014185.
(6) trans-Tetradec-2-enoyl-CoA <=> (S)-3-Hydroxytetradecanoyl-CoA. (S)-3-Hydroxytetradecanoyl-CoA <=> trans-Tetradec-2-enoyl-CoA + H2O (R04740, EC 4.2.1.17). Catalysed by enoyl-CoA hydratase: PI93_006160.
(7) (S)-3-Hydroxytetradecanoyl-CoA <=> 3-Oxotetradecanoyl-CoA. (S)-3-Hydroxytetradecanoyl-CoA + NAD+ <=> 3-Oxotetradecanoyl-CoA + NADH (R04739, EC 1.1.1.35). Catalysed by 3-hydroxyacyl-CoA dehydrogenase: PI93_004010, PI93_014320.
(8) 3-Oxotetradecanoyl-CoA <=> Lauroyl-CoA + Acetyl-CoA. Lauroyl-CoA + Acetyl-CoA <=> CoA + 3-Oxotetradecanoyl-CoA (R03858, EC 2.3.1.16). Catalysed by acetyl-CoA acyltransferase: PI93_004015, PI93_015415.
(9) Lauroyl-CoA <=> 2-trans-Dodecenoyl-CoA. Lauroyl-CoA + FAD <=> 2-trans-Dodecenoyl-CoA + FADH2 (R03857, EC 1.3.8.7, 1.3.99.-). Catalysed by acyl-CoA dehydrogenase: PI93_011460, PI93_018375, PI93_021210, PI93_021360; acyl-CoA dehydrogenase: PI93_014185.
(10) 2-trans-Dodecenoyl-CoA <=> (S)-3-Hydroxydodecanoyl-CoA. (S)-3-Hydroxydodecanoyl-CoA <=> 2-trans-Dodecenoyl-CoA + H2O (R04170, EC 4.2.1.17). Catalysed by enoyl-CoA hydratase: PI93_006160.
(11) (S)-3-Hydroxydodecanoyl-CoA <=> 3-Oxododecanoyl-CoA. (S)-3-Hydroxydodecanoyl-CoA + NAD+ <=> 3-Oxododecanoyl-CoA + NADH + H+ (R04741, EC 1.1.1.35). Catalysed by 3-hydroxyacyl-CoA dehydrogenase: PI93_004010, PI93_014320.
(12) 3-Oxododecanoyl-CoA <=> Decanoyl-CoA + Acetyl-CoA. Decanoyl-CoA + Acetyl-CoA <=> CoA + 3-Oxododecanoyl-CoA (R04742, EC 2.3.1.16). Catalysed by acetyl-CoA acyltransferase: PI93_004015, PI93_015415.
(13) Decanoyl-CoA <=> trans-Dec-2-enoyl-CoA. Decanoyl-CoA + FAD <=> trans-Dec-2-enoyl-CoA + FADH2 (R04754, EC 1.3.8.7, 1.3.99.-). Catalysed by acyl-CoA dehydrogenase: PI93_011460, PI93_018375, PI93_021210, PI93_021360; acyl-CoA dehydrogenase: PI93_014185.
(14) trans-Dec-2-enoyl-CoA <=> (S)-Hydroxydecanoyl-CoA. (S)-Hydroxydecanoyl-CoA <=> trans-Dec-2-enoyl-CoA + H2O (R04744, EC 4.2.1.17). Catalysed by enoyl-CoA hydratase: PI93_006160.
(15) (S)-Hydroxydecanoyl-CoA <=> 3-Oxodecanoyl-CoA. (S)-Hydroxydecanoyl-CoA + NAD+ <=> 3-Oxodecanoyl-CoA + NADH + H+ (R04743, EC 1.1.1.35). Catalysed by 3-hydroxyacyl-CoA dehydrogenase: PI93_004010, PI93_014320.
(16) 3-Oxodecanoyl-CoA <=> Octanoyl-CoA + Acetyl-CoA. Octanoyl-CoA + Acetyl-CoA <=> CoA + 3-Oxodecanoyl-CoA (R03778, EC 2.3.1.16). Catalysed by acetyl-CoA acyltransferase: PI93_004015, PI93_015415.
(17) Octanoyl-CoA <=> trans-Oct-2-enoyl-CoA. Octanoyl-CoA + FAD <=> trans-Oct-2-enoyl-CoA + FADH2 (R03777, EC 1.3.8.7, 1.3.99.-). Catalysed by acyl-CoA dehydrogenase: PI93_011460, PI93_018375, PI93_021210, PI93_021360; acyl-CoA dehydrogenase: PI93_014185.
(18) trans-Oct-2-enoyl-CoA <=> (S)-3-Hydroxyoctanoyl-CoA. (S)-3-Hydroxyoctanoyl-CoA <=> trans-Oct-2-enoyl-CoA + H2O (R04746, EC 4.2.1.17). Catalysed by enoyl-CoA hydratase: PI93_006160.
(19) (S)-3-Hydroxyoctanoyl-CoA <=> 3-Oxooctanoyl-CoA. (S)-3-Hydroxyoctanoyl-CoA + NAD+ <=> 3-Oxooctanoyl-CoA + NADH + H+ (R04745, EC 1.1.1.35). Catalysed by 3-hydroxyacyl-CoA dehydrogenase: PI93_004010, PI93_014320.
(20) 3-Oxooctanoyl-CoA <=> Hexanoyl-CoA + Acetyl-CoA. Hexanoyl-CoA + Acetyl-CoA <=> CoA + 3-Oxooctanoyl-CoA (R04747, EC 2.3.1.16). Catalysed by acetyl-CoA acyltransferase: PI93_004015, PI93_015415.
(21) Hexanoyl-CoA <=> trans-Hex-2-enoyl-CoA. Hexanoyl-CoA + FAD <=> trans-Hex-2-enoyl-CoA + FADH2 (R04751, EC 1.3.8.7, 1.3.99.-). Catalysed by acyl-CoA dehydrogenase: PI93_011460, PI93_018375, PI93_021210, PI93_021360; acyl-CoA dehydrogenase: PI93_014185.
(22) trans-Hex-2-enoyl-CoA <=> (S)-Hydroxyhexanoyl-CoA. (S)-Hydroxyhexanoyl-CoA <=> trans-Hex-2-enoyl-CoA + H2O (R04749, EC 4.2.1.17). Catalysed by enoyl-CoA hydratase: PI93_006160.
(23) (S)-Hydroxyhexanoyl-CoA <=> 3-Oxohexanoyl-CoA. (S)-Hydroxyhexanoyl-CoA + NAD+ <=> 3-Oxohexanoyl-CoA + NADH + H+ (R04748, EC 1.1.1.35). Catalysed by 3-hydroxyacyl-CoA dehydrogenase: PI93_004010, PI93_014320.
(24) 3-Oxohexanoyl-CoA <=> Butanoyl-CoA + Acetyl-CoA. Acetyl-CoA + Butanoyl-CoA <=> CoA + 3-Oxohexanoyl-CoA (R01177, EC 2.3.1.16, 2.3.1.9). Catalysed by acetyl-CoA C-acetyltransferase: PI93_001970, PI93_009360, PI93_013805, PI93_013830, PI93_014170; acetyl-CoA acyltransferase: PI93_004015, PI93_015415.
(25) Butanoyl-CoA <=> Crotonoyl-CoA. Butanoyl-CoA + FAD <=> FADH2 + Crotonoyl-CoA (R01175, EC 1.3.8.7, 1.3.99.-). Catalysed by acyl-CoA dehydrogenase: PI93_011460, PI93_018375, PI93_021210, PI93_021360; acyl-CoA dehydrogenase: PI93_014185.
(26) Crotonoyl-CoA <=> (S)-3-Hydroxybutanoyl-CoA. (S)-3-Hydroxybutanoyl-CoA <=> Crotonoyl-CoA + H2O (R03026, EC 4.2.1.150, 4.2.1.17). Catalysed by enoyl-CoA hydratase: PI93_006160; short-chain-enoyl-CoA hydratase: PI93_019965.
(27) (S)-3-Hydroxybutanoyl-CoA <=> Acetoacetyl-CoA. (S)-3-Hydroxybutanoyl-CoA + NAD+ <=> Acetoacetyl-CoA + NADH + H+ (R01975, EC 1.1.1.35). Catalysed by 3-hydroxyacyl-CoA dehydrogenase: PI93_004010, PI93_014320.
(28) Acetoacetyl-CoA <=> Acetyl-CoA. 2 Acetyl-CoA <=> CoA + Acetoacetyl-CoA (R00238, EC 2.3.1.16, 2.3.1.9). Catalysed by acetyl-CoA C-acetyltransferase: PI93_001970, PI93_009360, PI93_013805, PI93_013830, PI93_014170; acetyl-CoA acyltransferase: PI93_004015, PI93_015415.

## Reaction sequence 3
(1) Acetyl-CoA + Oxaloacetate <=> Citrate. Citrate + CoA <=> Acetyl-CoA + H2O + Oxaloacetate (R00351, EC 2.3.3.1, 2.3.3.5). Catalysed by citrate synthase: PI93_015745, gltA (PI93_018250), PI93_020675; 2-methylcitrate synthase: prpC (PI93_012275).
(2) Citrate <=> Isocitrate. Citrate <=> cis-Aconitate + H2O (R01325, EC 4.2.1.3). Catalysed by aconitate hydratase: acnA (PI93_018295); aconitate hydratase 2 / 2-methylisocitrate dehydratase: acnB (PI93_012670). Then: Isocitrate <=> cis-Aconitate + H2O (R01900, EC 4.2.1.3). Catalysed by aconitate hydratase: acnA; aconitate hydratase 2 / 2-methylisocitrate dehydratase: acnB. Alternatively: Citrate <=> Isocitrate (R01324, EC 4.2.1.3). Catalysed by aconitate hydratase: acnA; aconitate hydratase 2 / 2-methylisocitrate dehydratase: acnB.
(3) Isocitrate <=> 2-Oxoglutarate. Isocitrate + NADP+ <=> Oxalosuccinate + NADPH + H+ (R01899, EC 1.1.1.42). Catalysed by isocitrate dehydrogenase: PI93_008670, PI93_011365. Then: Oxalosuccinate <=> 2-Oxoglutarate + CO2 (R00268, EC 1.1.1.42). Catalysed by isocitrate dehydrogenase: PI93_008670, PI93_011365. Alternatively: Isocitrate + NADP+ <=> 2-Oxoglutarate + CO2 + NADPH + H+ (R00267, EC 1.1.1.42). Catalysed by isocitrate dehydrogenase: PI93_008670, PI93_011365.
(4) 2-Oxoglutarate + Enzyme N6-(lipoyl)lysine => [Dihydrolipoyllysine-residue succinyltransferase] S-succinyldihydrolipoyllysine. 2-Oxoglutarate + Thiamin diphosphate <=> 3-Carboxy-1-hydroxypropyl-ThPP + CO2 (R00621, EC 1.2.4.2). Catalysed by 2-oxoglutarate dehydrogenase E1 component: PI93_013610. Then: 3-Carboxy-1-hydroxypropyl-ThPP + Enzyme N6-(lipoyl)lysine <=> [Dihydrolipoyllysine-residue succinyltransferase] S-succinyldihydrolipoyllysine + Thiamin diphosphate (R03316, EC 1.2.4.2). Catalysed by 2-oxoglutarate dehydrogenase E1 component: PI93_013610. Alternatively: 2-Oxoglutarate + Enzyme N6-(lipoyl)lysine <=> [Dihydrolipoyllysine-residue succinyltransferase] S-succinyldihydrolipoyllysine + CO2 (R01700, EC 1.2.4.2). Catalysed by 2-oxoglutarate dehydrogenase E1 component: PI93_013610.
(5) [Dihydrolipoyllysine-residue succinyltransferase] S-succinyldihydrolipoyllysine => Succinyl-CoA + Enzyme N6-(dihydrolipoyl)lysine. Succinyl-CoA + Enzyme N6-(dihydrolipoyl)lysine <=> CoA + [Dihydrolipoyllysine-residue succinyltransferase] S-succinyldihydrolipoyllysine (R02570, EC 2.3.1.61). Catalysed by 2-oxoglutarate dehydrogenase E2 component (dihydrolipoamide succinyltransferase): odhB (PI93_013615).
(6) Enzyme N6-(dihydrolipoyl)lysine <=> Enzyme N6-(lipoyl)lysine. Enzyme N6-(dihydrolipoyl)lysine + NAD+ <=> Enzyme N6-(lipoyl)lysine + NADH + H+ (R07618, EC 1.8.1.4). Catalysed by dihydrolipoyl dehydrogenase: lpdA (PI93_013620), lpdA (PI93_017670).
(7) Succinyl-CoA <=> Succinate. ATP + Succinate + CoA <=> ADP + Orthophosphate + Succinyl-CoA (R00405, EC 6.2.1.5). Catalysed by succinyl-CoA synthetase alpha subunit: sucD (PI93_007035); succinyl-CoA synthetase beta subunit: sucC (PI93_007030). Alternatively: Succinyl-CoA + Acetate <=> Acetyl-CoA + Succinate (R10343, EC 2.8.3.18). Catalysed by succinyl-CoA:acetate CoA-transferase: PI93_012165.
(8) Succinate <=> Fumarate. Quinone + Succinate <=> Hydroquinone + Fumarate (R02164, EC 1.3.5.1). Catalysed by succinate dehydrogenase flavoprotein subunit: PI93_018265; succinate dehydrogenase iron-sulfur subunit: PI93_018260; succinate dehydrogenase cytochrome b subunit: sdhC (PI93_018275); succinate dehydrogenase membrane anchor subunit: sdhD (PI93_018270).
(9) Fumarate <=> (S)-Malate. (S)-Malate <=> Fumarate + H2O (R01082, EC 4.2.1.2). Catalysed by fumarate hydratase, class I: PI93_004500; fumarate hydratase, class II: fumC (PI93_024460).
(10) (S)-Malate <=> Oxaloacetate. (S)-Malate + NAD+ <=> Oxaloacetate + NADH + H+ (R00342, EC 1.1.1.37). Catalysed by malate dehydrogenase: PI93_018285. Alternatively: (S)-Malate + Quinone <=> Oxaloacetate + Hydroquinone (R00361, EC 1.1.5.4). Catalysed by malate dehydrogenase (quinone): mqo (PI93_015520).

## Reaction sequence 4 (genes listed for only part of it)
(1) GTP <=> Formamidopyrimidine nucleoside triphosphate. GTP + H2O <=> Formamidopyrimidine nucleoside triphosphate (R00428, EC 3.5.4.16). Catalysed by GTP cyclohydrolase IA: folE (PI93_012360), folE (PI93_021185); GTP cyclohydrolase IB: PI93_012090.
(2) Formamidopyrimidine nucleoside triphosphate <=> 2,5-Diaminopyrimidine nucleoside triphosphate. Formamidopyrimidine nucleoside triphosphate + H2O <=> 2,5-Diaminopyrimidine nucleoside triphosphate + Formate (R05046, EC 3.5.4.16). Catalysed by GTP cyclohydrolase IA: folE; GTP cyclohydrolase IB: PI93_012090.
(3) 2,5-Diaminopyrimidine nucleoside triphosphate <=> 2,5-Diamino-6-(5'-triphosphoryl-3',4'-trihydroxy-2'-oxopentyl)-amino-4-oxopyrimidine (R05048, EC 3.5.4.16). Catalysed by GTP cyclohydrolase IA: folE; GTP cyclohydrolase IB: PI93_012090.
(4) 2,5-Diamino-6-(5'-triphosphoryl-3',4'-trihydroxy-2'-oxopentyl)-amino-4-oxopyrimidine <=> 7,8-Dihydroneopterin 3'-triphosphate. 7,8-Dihydroneopterin 3'-triphosphate + H2O <=> 2,5-Diamino-6-(5'-triphosphoryl-3',4'-trihydroxy-2'-oxopentyl)-amino-4-oxopyrimidine (R04639, EC 3.5.4.16). Catalysed by GTP cyclohydrolase IA: folE; GTP cyclohydrolase IB: PI93_012090.
(5) 7,8-Dihydroneopterin 3'-triphosphate <=> Dihydroneopterin phosphate. 7,8-Dihydroneopterin 3'-triphosphate + H2O <=> Dihydroneopterin phosphate + Diphosphate (R04638, EC 3.6.1.67). Catalysed by dihydroneopterin triphosphate diphosphatase: nudB (PI93_003990).
(6) Dihydroneopterin phosphate <=> 7,8-Dihydroneopterin. Reaction R04621. No gene is listed for this step.
(7) 7,8-Dihydroneopterin <=> 6-(Hydroxymethyl)-7,8-dihydropterin. 7,8-Dihydroneopterin <=> Glycolaldehyde + 6-(Hydroxymethyl)-7,8-dihydropterin (R03504, EC 4.1.2.25). Catalysed by 7,8-dihydroneopterin aldolase/epimerase/oxygenase: PI93_001535.
(8) 6-(Hydroxymethyl)-7,8-dihydropterin <=> 6-Hydroxymethyl-7,8-dihydropterin diphosphate. ATP + 6-(Hydroxymethyl)-7,8-dihydropterin <=> AMP + 6-Hydroxymethyl-7,8-dihydropterin diphosphate (R03503, EC 2.7.6.3). Catalysed by 2-amino-4-hydroxy-6-hydroxymethyldihydropteridine diphosphokinase: folK (PI93_008440).
(9) From the product of step 7: 6-(Hydroxymethyl)-7,8-dihydropterin <=> Dihydropteroate. 6-(Hydroxymethyl)-7,8-dihydropterin + 4-Aminobenzoate <=> Dihydropteroate + H2O (R03066, EC 2.5.1.15). Catalysed by dihydropteroate synthase: folP (PI93_011550).
(10) From the product of step 8: 6-Hydroxymethyl-7,8-dihydropterin diphosphate <=> Dihydropteroate. 6-Hydroxymethyl-7,8-dihydropterin diphosphate + 4-Aminobenzoate <=> Diphosphate + Dihydropteroate (R03067, EC 2.5.1.15). Catalysed by dihydropteroate synthase: folP.
(11) Dihydropteroate <=> Dihydrofolate. ATP + Dihydropteroate + L-Glutamate <=> ADP + Orthophosphate + Dihydrofolate (R02237, EC 6.3.2.12, 6.3.2.17). Catalysed by dihydrofolate synthase / folylpolyglutamate synthase: folC (PI93_018185).
(12) Dihydrofolate <=> Tetrahydrofolate. Tetrahydrofolate + NAD+ <=> Dihydrofolate + NADH + H+ (R00936, EC 1.5.1.3). Catalysed by dihydrofolate reductase: PI93_019020. Alternatively: Tetrahydrofolate + NADP+ <=> Dihydrofolate + NADPH + H+ (R00939, EC 1.5.1.3). Catalysed by dihydrofolate reductase: PI93_019020.

## Reaction sequence 5
(1) 5-Phospho-alpha-D-ribose 1-diphosphate + L-Glutamine <=> 5-Phosphoribosylamine. 5-Phosphoribosylamine + Diphosphate + L-Glutamate <=> L-Glutamine + 5-Phospho-alpha-D-ribose 1-diphosphate + H2O (R01072, EC 2.4.2.14). Catalysed by amidophosphoribosyltransferase: purF (PI93_018170).
(2) 5-Phosphoribosylamine <=> 5'-Phosphoribosylglycinamide. ATP + 5-Phosphoribosylamine + Glycine <=> ADP + Orthophosphate + 5'-Phosphoribosylglycinamide (R04144, EC 6.3.4.13). Catalysed by phosphoribosylamine---glycine ligase: purD (PI93_009255).
(3) 5'-Phosphoribosylglycinamide <=> 5'-Phosphoribosyl-N-formylglycinamide. 10-Formyltetrahydrofolate + 5'-Phosphoribosylglycinamide <=> Tetrahydrofolate + 5'-Phosphoribosyl-N-formylglycinamide (R04325, EC 2.1.2.2). Catalysed by phosphoribosylglycinamide formyltransferase 1: PI93_008775. Alternatively: Formate + ATP + 5'-Phosphoribosylglycinamide <=> ADP + Orthophosphate + 5'-Phosphoribosyl-N-formylglycinamide (R06974, EC 6.3.1.21). Catalysed by phosphoribosylglycinamide formyltransferase 2: purT (PI93_017465).
(4) 5'-Phosphoribosyl-N-formylglycinamide <=> 2-(Formamido)-N1-(5'-phosphoribosyl)acetamidine. ATP + 5'-Phosphoribosyl-N-formylglycinamide + L-Glutamine + H2O <=> ADP + Orthophosphate + 2-(Formamido)-N1-(5'-phosphoribosyl)acetamidine + L-Glutamate (R04463, EC 6.3.5.3). Catalysed by phosphoribosylformylglycinamidine synthase: purL (PI93_014260).
(5) 2-(Formamido)-N1-(5'-phosphoribosyl)acetamidine <=> Aminoimidazole ribotide. ATP + 2-(Formamido)-N1-(5'-phosphoribosyl)acetamidine <=> ADP + Orthophosphate + Aminoimidazole ribotide (R04208, EC 6.3.3.1). Catalysed by phosphoribosylformylglycinamidine cyclo-ligase: purM (PI93_008460).
(6) Aminoimidazole ribotide <=> 5-Carboxyamino-1-(5-phospho-D-ribosyl)imidazole. ATP + Aminoimidazole ribotide + HCO3- <=> ADP + Orthophosphate + 5-Carboxyamino-1-(5-phospho-D-ribosyl)imidazole (R07404, EC 6.3.4.18). Catalysed by 5-(carboxyamino)imidazole ribonucleotide synthase: PI93_010010.
(7) 5-Carboxyamino-1-(5-phospho-D-ribosyl)imidazole <=> 1-(5-Phospho-D-ribosyl)-5-amino-4-imidazolecarboxylate (R07405, EC 5.4.99.18). Catalysed by 5-(carboxyamino)imidazole ribonucleotide mutase: purE (PI93_010005).
(8) 1-(5-Phospho-D-ribosyl)-5-amino-4-imidazolecarboxylate <=> 1-(5'-Phosphoribosyl)-5-amino-4-(N-succinocarboxamide)-imidazole. ATP + 1-(5-Phospho-D-ribosyl)-5-amino-4-imidazolecarboxylate + L-Aspartate <=> ADP + Orthophosphate + 1-(5'-Phosphoribosyl)-5-amino-4-(N-succinocarboxamide)-imidazole (R04591, EC 6.3.2.6). Catalysed by phosphoribosylaminoimidazole-succinocarboxamide synthase: PI93_010000.
(9) 1-(5'-Phosphoribosyl)-5-amino-4-(N-succinocarboxamide)-imidazole <=> 1-(5'-Phosphoribosyl)-5-amino-4-imidazolecarboxamide. 1-(5'-Phosphoribosyl)-5-amino-4-(N-succinocarboxamide)-imidazole <=> Fumarate + 1-(5'-Phosphoribosyl)-5-amino-4-imidazolecarboxamide (R04559, EC 4.3.2.2). Catalysed by adenylosuccinate lyase: purB (PI93_004370).
(10) 1-(5'-Phosphoribosyl)-5-amino-4-imidazolecarboxamide <=> 1-(5'-Phosphoribosyl)-5-formamido-4-imidazolecarboxamide. 10-Formyltetrahydrofolate + 1-(5'-Phosphoribosyl)-5-amino-4-imidazolecarboxamide <=> Tetrahydrofolate + 1-(5'-Phosphoribosyl)-5-formamido-4-imidazolecarboxamide (R04560, EC 2.1.2.3). Catalysed by phosphoribosylaminoimidazolecarboxamide formyltransferase / IMP cyclohydrolase: purH (PI93_006705).
(11) 1-(5'-Phosphoribosyl)-5-formamido-4-imidazolecarboxamide <=> IMP. IMP + H2O <=> 1-(5'-Phosphoribosyl)-5-formamido-4-imidazolecarboxamide (R01127, EC 3.5.4.10). Catalysed by phosphoribosylaminoimidazolecarboxamide formyltransferase / IMP cyclohydrolase: purH.

## Reaction sequence 6
(1) beta-D-Glucose 6-phosphate <=> D-Glucono-1,5-lactone 6-phosphate. beta-D-Glucose 6-phosphate + NADP+ <=> D-Glucono-1,5-lactone 6-phosphate + NADPH + H+ (R02736, EC 1.1.1.363, 1.1.1.49). Catalysed by glucose-6-phosphate 1-dehydrogenase: zwf (PI93_022375). Alternatively: beta-D-Glucose 6-phosphate + NAD+ <=> D-Glucono-1,5-lactone 6-phosphate + NADH + H+ (R10907, EC 1.1.1.363). Catalysed by glucose-6-phosphate 1-dehydrogenase: zwf.
(2) D-Glucono-1,5-lactone 6-phosphate <=> 6-Phospho-D-gluconate. D-Glucono-1,5-lactone 6-phosphate + H2O <=> 6-Phospho-D-gluconate (R02035, EC 3.1.1.31). Catalysed by 6-phosphogluconolactonase: pgl (PI93_022370).
(3) 6-Phospho-D-gluconate <=> D-Ribulose 5-phosphate. 6-Phospho-D-gluconate + NADP+ <=> D-Ribulose 5-phosphate + CO2 + NADPH + H+ (R01528, EC 1.1.1.44). Catalysed by 6-phosphogluconate dehydrogenase: gnd (PI93_015440). Alternatively: 6-Phospho-D-gluconate + NAD+ <=> D-Ribulose 5-phosphate + CO2 + NADH + H+ (R10221, EC 1.1.1.343). Catalysed by 6-phosphogluconate dehydrogenase: gnd.
(4) D-Ribulose 5-phosphate <=> D-Xylulose 5-phosphate (R01529, EC 5.1.3.1). Catalysed by ribulose-phosphate 3-epimerase: PI93_006120.
(5) From the product of step 3: D-Ribulose 5-phosphate <=> D-Ribose 5-phosphate. D-Ribose 5-phosphate <=> D-Ribulose 5-phosphate (R01056, EC 5.3.1.6). Catalysed by ribose 5-phosphate isomerase A: rpiA (PI93_017150).
(6) D-Ribose 5-phosphate + D-Xylulose 5-phosphate <=> Sedoheptulose 7-phosphate + D-Glyceraldehyde 3-phosphate. Sedoheptulose 7-phosphate + D-Glyceraldehyde 3-phosphate <=> D-Ribose 5-phosphate + D-Xylulose 5-phosphate (R01641, EC 2.2.1.1). Catalysed by transketolase: tkt (PI93_006625).
(7) Sedoheptulose 7-phosphate + D-Glyceraldehyde 3-phosphate <=> D-Erythrose 4-phosphate + D-Fructose 6-phosphate (R08575, EC 2.2.1.2). Catalysed by transaldolase: tal (PI93_017155).
(8) D-Erythrose 4-phosphate + D-Xylulose 5-phosphate <=> D-Fructose 6-phosphate + D-Glyceraldehyde 3-phosphate. D-Fructose 6-phosphate + D-Glyceraldehyde 3-phosphate <=> D-Erythrose 4-phosphate + D-Xylulose 5-phosphate (R01067, EC 2.2.1.1). Catalysed by transketolase: tkt.
(9) D-Fructose 6-phosphate <=> alpha-D-Glucose 6-phosphate. alpha-D-Glucose 6-phosphate <=> D-Fructose 6-phosphate (R13199, EC 5.3.1.9). Catalysed by glucose-6-phosphate isomerase: PI93_014245.
(10) alpha-D-Glucose 6-phosphate <=> beta-D-Glucose 6-phosphate (R02739, EC 5.3.1.9). Catalysed by glucose-6-phosphate isomerase: PI93_014245.

## Reaction sequence 7
(1) L-Glutamate <=> L-Glutamyl-tRNA(Glu). tRNA(Glu) + L-Glutamate + ATP <=> L-Glutamyl-tRNA(Glu) + Diphosphate + AMP (R05578, EC 6.1.1.17). Catalysed by glutamyl-tRNA synthetase: PI93_018100.
(2) L-Glutamyl-tRNA(Glu) <=> (S)-4-Amino-5-oxopentanoate. L-Glutamyl-tRNA(Glu) + NADPH + H+ <=> (S)-4-Amino-5-oxopentanoate + tRNA(Glu) + NADP+ (R04109, EC 1.2.1.70). Catalysed by glutamyl-tRNA reductase: PI93_005930.
(3) (S)-4-Amino-5-oxopentanoate <=> 5-Aminolevulinate. 5-Aminolevulinate <=> (S)-4-Amino-5-oxopentanoate (R02272, EC 5.4.3.8). Catalysed by glutamate-1-semialdehyde 2,1-aminomutase: hemL (PI93_022430).

The pathway described above: Metabolic pathways - Pandoraea fibrosis
KEGG pathway pfib01100
Class: Pathway map
